1650661.0 (lanl/friendlyNets), a genome-scale metabolic model of Clostridium phoceensis: subsystems with one or two reactions
The model file names no subsystems; reactions are grouped by the subsystem or pathway that their identifiers have in BiGG, VMH, KEGG or MetaCyc, so a group may be only a fragment of its pathway.

Benzoate degradation
1. (S)-3-Hydroxybutanoyl-CoA:NADP+ oxidoreductase, EC 1.1.1.157
   NADP + (S)-3-Hydroxybutyryl-CoA ⇌ NADPH + Acetoacetyl-CoA + H+  (cytosol)
   Genes: WP_050625137.1
2. 4-Carboxymuconolactone carboxy-lyase, EC 4.1.1.44
   4-Carboxymuconolactone + H+ → 3-oxoadipate-enol-lactone + CO2  (cytosol)
   Genes: WP_050625411.1 or WP_050622793.1

Lysine degradation
1. L-lysine carboxy-lyase (cadaverine-forming), EC 4.1.1.18
   L-Lysine + H+ → Cadaverine + CO2  (cytosol)
   Genes: WP_050623035.1
2. 6-Amino-2-oxohexanoate cyclation
   2-Oxo-6-aminocaproate → delta1-Piperideine-2-carboxylate + H2O + H+  (cytosol)

superpathway of (Kdo)2-lipid A biosynthesis
1. D-arabinose-5-phosphate aldose-ketose-isomerase, EC 5.3.1.13
   D-Arabinose5-phosphate ⇌ D-Ribulose5-phosphate  (cytosol)
   Genes: WP_050624575.1

(aminomethyl)phosphonate degradation
1. diphosphate phosphohydrolase, EC 3.6.1.1
   H2O + PPi → 2 Phosphate + H+  (cytosol)
   Genes: WP_082203553.1

Taurine and hypotaurine metabolism
1. ATP:acetate phosphotransferase, EC 2.7.2.1, 2.7.2.15
   ATP + Acetate ⇌ Acetylphosphate + ADP  (cytosol)
   Genes: WP_050623571.1
2. acetyl-CoA:phosphate acetyltransferase, EC 2.3.1.8
   Phosphate + Acetyl-CoA ⇌ CoA + Acetylphosphate  (cytosol)
   Genes: WP_050622913.1

2-deoxy-D-glucose 6-phosphate degradation
1. 2-deoxy-D-gluconate 3-dehydrogenase, EC 1.1.1.125
   2-Deoxy-D-gluconate + NAD ⇌ 3-Dehydro-2-deoxy-D-gluconate + NADH + H+  (cytosol)
   Genes: WP_050623521.1

Citrate cycle (TCA cycle)
1. Pyruvate:carbon-dioxide ligase (ADP-forming), EC 6.4.1.1
   ATP + Pyruvate + H2CO3 → ADP + Phosphate + Oxaloacetate + H+  (cytosol)
   Genes: WP_242850394.1 or WP_147577159.1 or WP_147577157.1
2. (S)-malate hydro-lyase (fumarate-forming), EC 4.2.1.2
   L-Malate ⇌ H2O + Fumarate  (cytosol)
   Genes: WP_050623722.1 or WP_050624906.1 or WP_050623724.1

poly(ribitol phosphate) wall teichoic acid biosynthesis I (B. subtilis)
1. UDP-N-acetyl-D-mannosamine:N-acetyl-beta-D-glucosaminyldiphosphoundecaprenol beta-1,4-N-acetylmannosaminyltransferase, EC 2.4.1.187
   UDP-N-acetyl-D-mannosamine + Undecaprenyl diphospho N-acetyl-glucosamine ⇌ N-Acetyl-beta-D-mannosaminyl-1,4-N-acetyl-D- glucosaminyldiphosphoundecaprenol + UDP  (cytosol)
   Genes: WP_050623541.1

Cyanoamino acid metabolism
1. (5-Glutamyl)-peptide:amino-acid 5-glutamyltransferase, EC 2.3.2.2
   L-3-Cyanoalanine + L-Glutamate ⇌ gamma-Glutamyl-beta-cyanoalanine + H2O  (cytosol)
   Genes: WP_050623650.1 or WP_050623593.1 or WP_050622746.1 or WP_050622745.1 or WP_050623403.1

Inositol phosphate metabolism
1. ATP:5-dehydro-2-deoxy-D-gluconate 6-phosphotransferase, EC 2.7.1.92
   5-Dehydro-2-deoxy-D-gluconate + ATP → DKHP + ADP + H+  (cytosol)
   Genes: WP_050623060.1
2. 5-Deoxy-glucuranate isomerase, EC 5.3.1.-
   5-Deoxy glucuronic acid ⇌ DKH  (cytosol)
   Genes: WP_050623520.1

L-lysine biosynthesis I
1. L-Aspartate-4-semialdehyde hydro-lyase (adding pyruvate and cyclizing), EC 4.2.1.52
   L-Aspartate4-semialdehyde + Pyruvate → Dihydrodipicolinate + 2 H2O + H+  (cytosol)
   Genes: WP_077138759.1 or WP_050624719.1 or WP_050622554.1

citrate lyase activation
1. ATP:3'-dephospho-CoA 5-triphosphoribosyltransferase, EC 2.4.2.52, 2.7.8.25
   ATP + Dephospho-CoA → Adenine + 2'-(5''-triphosphoribosyl)-3'-dephospho-CoA  (cytosol)
   Genes: WP_050624921.1

Riboflavin metabolism
1. ATP:riboflavin 5'-phosphotransferase, EC 2.7.1.26
   Riboflavin + ATP → FMN + ADP + H+  (cytosol)
   Genes: WP_050623704.1
2. ATP:FMN adenylyltransferase, EC 2.7.7.2
   ATP + FMN → FAD + PPi  (cytosol)
   Genes: WP_050623704.1

Aminobenzoate degradation
1. Acylamide aminohydrolase, EC 3.5.1.4
   Benzamide + H2O → Benzoate + NH3  (cytosol)
   Genes: WP_050622975.1
2. 4-Nitrophenyl phosphate phosphohydrolase, EC 3.1.3.1, 3.1.3.2, 3.1.3.41
   4-Nitrophenyl phosphate + H2O → PNP + Phosphate  (cytosol)
   Genes: WP_082203534.1 or WP_050625162.1

fructoselysine and psicoselysine degradation
1. rxn11510, EC 2.7.1.-, 2.7.1.218
   fructoselysine + ATP → Fructoselysine 6-phosphate + ADP  (cytosol)
   Genes: WP_050623649.1

rubber biosynthesis
1. Farnesyl diphosphate:Isopentenyl diphosphate farnesyl cistransferase, EC 2.5.1.-
   Farnesyldiphosphate + Isopentenyldiphosphate → trans,trans,cis-Geranylgeranyl diphosphate + PPi + H+  (cytosol)
   Genes: WP_050624731.1

Butanoate metabolism
1. rxn02527, EC 1.1.1.-
   Butanal + NADH + H+ ⇌ n-Butanol + NAD  (cytosol)
   Genes: WP_050623640.1 or WP_050623488.1 or WP_050623279.1
2. Acetoacetate:CoA ligase (AMP-forming), EC 6.2.1.16
   ATP + CoA + Acetoacetate → PPi + AMP + H+ + Acetoacetyl-CoA  (cytosol)
   Genes: WP_050624984.1 or WP_050624139.1

glycerol degradation V
1. Phosphoenolpyruvate:glycerone phosphotransferase, EC 2.7.1.121
   Glycerone + Phosphoenolpyruvate ⇌ Pyruvate + Glycerone-phosphate  (cytosol)
   Genes: WP_050622980.1 or WP_050623182.1

Glutathione metabolism
1. glutathione gamma-glutamylaminopeptidase, EC 2.3.2.2, 3.4.19.13
   GSH + H2O ⇌ L-Glutamate + Cys-Gly  (cytosol)
   Genes: WP_050623650.1 or WP_050623593.1 or WP_050622746.1 or WP_050622745.1 or WP_050623403.1
2. L-cysteinylglycine dipeptidase, EC 3.4.11.1, 3.4.11.2, 3.4.11.23
   H2O + Cys-Gly ⇌ Glycine + L-Cysteine  (cytosol)
   Genes: WP_050624096.1 or WP_050625328.1 or WP_050625387.1

Geraniol degradation
1. 3-hydroxy-3-(4-methylpent-3-en-1-yl)glutaryl-CoA acetate-lyase (7-methyl-3-oxooct-6-enoyl-CoA-forming), EC 4.1.3.26, 4.1.3.4
   3-Hydroxy-3-(4-methylpent-3-en-1-yl)glutaryl-CoA ⇌ 7-Methyl-3-oxo-6-octenoyl-CoA + Acetate  (cytosol)
   Genes: WP_050625395.1

Tyrosine metabolism
1. 4-fumarylacetoacetate fumarylhydrolase, EC 3.7.1.2
   Acetoacetate + H+ + Fumarate ⇌ Fumarylacetoacetate + H2O  (cytosol)
   Genes: WP_050622732.1

adenosylcobalamin biosynthesis II (aerobic)
1. S-adenosyl-L-methionine:uroporphyrinogen-III C-methyltransferase, EC 2.1.1.107
   UroporphyrinogenIII + S-Adenosyl-L-methionine ⇌ Precorrin 1 + S-Adenosyl-homocysteine + H+  (cytosol)
   Genes: WP_050622547.1 or WP_050622546.1
2. S-adenosyl-L-methionine:precorrin-1 C-methyltransferase, EC 2.1.1.107
   S-Adenosyl-L-methionine + Precorrin 1 ⇌ S-Adenosyl-homocysteine + Precorrin 2  (cytosol)
   Genes: WP_050622547.1 or WP_050622546.1

D-Alanine metabolism
1. alanine racemase, EC 5.1.1.1
   L-Alanine ⇌ D-Alanine  (cytosol)
   Genes: WP_082203582.1 or WP_242850275.1 or WP_050623799.1 or WP_147576924.1 or WP_050623118.1
2. D-AlanineD-Alanine ligase (ADP-forming), EC 6.3.2.4
   ATP + 2 D-Alanine → ADP + Phosphate + H+ + Ala-Ala  (cytosol)
   Genes: WP_050624653.1

aerobic respiration I (cytochrome c)
1. dihydronicotinamide adenine dinucleotide-coenzyme Q reductase, EC 1.6.5.2, 1.6.5.3, 1.6.5.9
   NADH + H+ + Ubiquinone-8 → NAD + Ubiquinol-8  (cytosol)
   Genes: WP_050623671.1

ophiobolin F biosynthesis
1. geranylgeranyl-diphosphate:isopentenyl-diphosphate transtransferase, EC 2.5.1.81
   Geranylgeranyl diphosphate + Isopentenyldiphosphate → pendp + PPi + H+  (cytosol)
   Genes: WP_242850279.1

enterobacterial common antigen biosynthesis
1. UDP-N-acetyl-D-glucosamine:undecaprenyl-phosphate N-acetyl-D-glucosamine phosphotransferase, EC 2.7.8.33
   UDP-N-acetylglucosamine + Undecaprenylphosphate ⇌ UMP + Undecaprenyl diphospho N-acetyl-glucosamine  (cytosol)
   Genes: WP_050624638.1

long-chain fatty acid activation
1. acyl-coenzyme A ligase, EC 6.2.1.3
   ATP + CoA + ocdca → PPi + AMP + H+ + strcoa  (cytosol)
   Genes: WP_050624984.1 or WP_050624139.1
2. acyl-coenzyme A ligase, EC 6.2.1.3
   ATP + CoA + Myristic acid → PPi + AMP + H+ + Myristoyl-CoA  (cytosol)
   Genes: WP_050624984.1 or WP_050624139.1

Synthesis and degradation of ketone bodies
1. (S)-3-hydroxy-3-methylglutaryl-CoA acetoacetate-lyase (acetyl-CoA-forming), EC 4.1.3.4
   HMG-CoA ⇌ Acetyl-CoA + Acetoacetate  (cytosol)
   Genes: WP_050625395.1

Styrene degradation
1. AMID5, EC 3.5.1.4
   Acrylamide + H2O → Acrylate + NH3  (cytosol)
   Genes: WP_050622975.1

beta-Alanine metabolism
1. 3-aminopropanal:NAD+ oxidoreductase, EC 1.2.1.-, 1.2.1.19, 1.2.1.3
   beta-Alanine + NADH + 2 H+ ⇌ 3-Aminopropanal + H2O + NAD  (cytosol)
   Genes: WP_050622540.1 or WP_050624605.1

Lipopolysaccharide biosynthesis
1. (R)-3-Hydroxytetradecanoly-[acyl-carrier-protein]:UDP-N-acetyl-glucosamine 3-O-(3-hydroxytetradecanoyl)transferase, EC 2.3.1.129
   UDP-N-acetylglucosamine + H+ + HMA → UDP-3-O-(beta-hydroxymyristoyl)-N-acetylglucosamine + ACP  (cytosol)
   Genes: WP_050623924.1 or WP_050622970.1

9-decynoate biosynthesis
1. acyl-[acyl-carrier-protein] synthetase  (n-C10:0), EC 6.2.1.20
   Decanoate + ATP + ACP → PPi + AMP + H+ + Decanoyl-ACP  (cytosol)
   Genes: WP_050623924.1 or WP_050622970.1

Tryptophan metabolism
1. Indole-3-acetamide amidohydrolase, EC 3.5.1.4
   Indole-3-acetamide + H2O → Indoleacetate + NH3  (cytosol)
   Genes: WP_050622975.1
2. rxn02989
   2-Amino-3-carboxymuconate semialdehyde → Quinolinate + H2O  (cytosol)

sedoheptulose bisphosphate bypass
1. ATP:Sedoheptulose 7-phosphate 1-phosphotransferase, EC 2.7.1.11
   ATP + Sedoheptulose7-phosphate → ADP + H+ + Sedoheptulose 1,7-bisphosphate  (cytosol)
   Genes: WP_050624814.1 or WP_050623657.1

thiamine diphosphate biosynthesis I (E. coli)
1. thiamin phosphate synthase, EC 2.5.1.3
   (2R,5Z)-4-methyl-5-[2-(phosphonatooxy)ethylidene]-2,5-dihydro-1,3-thiazole-2-carboxylate + 2 H+ + 4-Amino-2-methyl-5-diphosphomethylpyrimidine → CO2 + PPi + Thiamine phosphate  (cytosol)
   Genes: WP_050623792.1

S-methyl-5'-thioadenosine degradation III
1. S-methyl-5'-thioadenosine amidohydrolase, EC 3.5.4.31
   H2O + H+ + 5-Methylthioadenosine → 5'-Deoxy-5'-methylthioinosine + NH3  (cytosol)
   Genes: WP_050623315.1

methylerythritol phosphate pathway I
1. rxn43581_c0, EC 1.17.7.3
   Oxidized-flavodoxins + H2O + 1-Hydroxy-2-methyl-2-butenyl 4-diphosphate ⇌ Reduced-flavodoxins + 2 H+ + 2-C-methyl-D-erythritol2-4-cyclodiphosphate  (cytosol)
   Genes: WP_050624735.1

superpathway of fucose and rhamnose degradation
1. RXN0-5298, EC 5.1.3.-, 5.1.3.29
   6-deoxy-alpha-L-galactopyranose ⇌ 6-deoxy-beta-L-galactopyranose  (cytosol)
   Genes: WP_050624574.1

glycogen degradation I
1. maltodextrin phosphorylase, EC 2.4.1.1
   Phosphate + Maltotetraose → Glucose-1-phosphate + Amylotriose  (cytosol)
   Genes: WP_050622871.1

Nitrogen metabolism
1. carbamate hydro-lyase, EC 3.5.1.110, 4.2.1.104
   Carbamate + 2 H+ → CO2 + NH3  (cytosol)

L-lysine degradation VII
1. RXN-8243
   H2O2 + 2-Oxo-6-aminocaproate → 5-Aminopentanoate + H2O + CO2  (cytosol)

trehalose biosynthesis I
1. UDPglucose:D-glucose-6-phosphate 1-alpha-D-glucosyltransferase, EC 2.4.1.15
   UDP + Trehalose 6-phosphate → UDP-glucose + D-glucose-6-phosphate  (cytosol)

pyridoxal 5'-phosphate biosynthesis II
1. pyridoxal 5'-phosphate synthase (glutamine hydrolyzing), EC 4.3.3.6
   L-Glutamine + ribose-5-phosphate + Glyceraldehyde3-phosphate → 3 H2O + Phosphate + Pyridoxal phosphate + L-Glutamate + H+  (cytosol)

L-histidine degradation II
1. N-formimidoyl-L-glutamate iminohydrolase, EC 3.5.3.13
   H2O + N-Formimino-L-glutamate → N-formyl-L-glutamate + NH3  (cytosol)
2. beta-citryl-L-glutamate hydrolase, EC 3.5.1.68
   H2O + N-formyl-L-glutamate → L-Glutamate + Formate  (cytosol)

mixed acid fermentation
1. phosphate:oxaloacetate carboxy-lyase (phosphorylating), EC 4.1.1.31
   Phosphate + Oxaloacetate → Phosphoenolpyruvate + H2CO3  (cytosol)

L-methionine biosynthesis I
1. rxn41492_c0
   Dehydroalanine → 2-iminiopropanoate  (cytosol)
2. rxn44493_c0
   H2O + 2-iminiopropanoate → NH3 + Pyruvate  (cytosol)

L-cysteine degradation II
1. rxn47875_c0
   L-Cysteine → H+ + H2S + Dehydroalanine  (cytosol)

sulfide oxidation III (persulfide dioxygenase)
1. S-sulfanylglutathione:oxygen oxidoreductase
   S-Sulfanylglutathione + O2 → (2S)-2-azaniumyl-5-{[(2R)-1-[(carboxylatomethyl)amino]-1-oxo-3-(sulfinatosulfanyl)propan-2-yl]amino}-5-oxopentanoate + H+  (cytosol)
2. rxn41401_c0
   H2O + (2S)-2-azaniumyl-5-{[(2R)-1-[(carboxylatomethyl)amino]-1-oxo-3-(sulfinatosulfanyl)propan-2-yl]amino}-5-oxopentanoate → GSH + Sulfite  (cytosol)

sulfur oxidation II (Fe+3-dependent)
1. R08677, EC 1.13.11.18
   GSH + S → S-Sulfanylglutathione  (cytosol)

ATP biosynthesis
1. coupling factors (F0, F1 and CF1), EC 3.6.3.14, 7.1.2.2
   ADP [cytosol] + Phosphate [cytosol] + 4 H+ [extracellular space] → H2O [cytosol] + ATP [cytosol] + 3 H+ [cytosol]